One subsystem of SRR9206026.asm1 (Gibbons-Lab/2021_microbiome_course_data), a genome-scale metabolic model of an organism or community that the file does not name: 3 reactions and 2 genes.
The model file names no subsystems; reactions are grouped by the subsystem or pathway that their identifiers have in BiGG, VMH, KEGG or MetaCyc, so a group may be only a fragment of its pathway.

- Adenosine 5'-phosphosulfate + Reduced thioredoxin → AMP + 2 H+ + Sulfite + Oxidized thioredoxin in the cytosol. Adenosine 5'-phosphosulfate reductase; (EC 1.8.4.10), encoded by k141_102_208 or k141_23_145. KEGG R07176; MetaNetX MNXR95901.
- Reduced FMN + O2 + Taurine → Aminoacetaldehyde + FMN C17H19N4O9P + H2O + H+ + Sulfite in the cytosol. FMNH2 dependent monooxygenase, no gene assigned. MetaNetX MNXR99498.
- Aminoacetaldehyde + H2O + NAD+ ⇌ Glycine + 2 H+ + NADH in the cytosol. Aminoacetaldehyde oxidation, no gene assigned. MetaNetX MNXR95752.

Subsystem: Sulfur metabolism